One subsystem of universal_model_io (krotlkpt/D_glgC_FBA), a genome-scale metabolic model of an organism or community that the file does not name: 4 reactions.
The model file names no subsystems; reactions are grouped by the subsystem or pathway that their identifiers have in BiGG, VMH, KEGG or MetaCyc, so a group may be only a fragment of its pathway.

- Carbamoyl phosphate + Ornithine => L-Citrulline + Phosphate in the chloroplast. Ornithine carbamoyltransferase, chloroplast (EC 2.1.3.3), no gene assigned.
- Carbamoyl phosphate + Ornithine => L-Citrulline + Phosphate in the mitochondrion. Ornithine carbamoyltransferase, mitochondrial (EC 2.1.3.3), no gene assigned.
- Carbamoyl phosphate + Ornithine => L-Citrulline + Phosphate in the cytosol. Ornithine carbamoyltransferase (EC 2.1.3.3), no gene assigned.
- L-Aspartate + ATP C10H12N5O13P3 + L-Citrulline => AMP C10H12N5O7P + N(omega)-(L-Arginino)succinate + 2 H+ + Diphosphate in the cytosol. Argininosuccinate synthase (EC 6.3.4.5), no gene assigned.

Subsystem: Arginine and proline metabolism;Urea cycle and metabolism of amino groups